Gut microbiome atlas model msp_0212: Nicotinate and nicotinamide metabolism
Organism: Dialister invisus (metagenomic species pangenome msp_0212)
15 reactions.
The model file names no subsystems; reactions are grouped by the subsystem or pathway that their identifiers have in BiGG, VMH, KEGG or MetaCyc, so a group may be only a fragment of its pathway.

reaction | equation | compartment | EC | gene rule | PMID
NAD+ phosphohydrolase | H2O + NAD → AMP + Nicotinamide ribonucleotide | cytosol | 3.6.1.22, 3.6.1.9 | - | -
ATP:nicotinamide-nucleotide adenylyltransferase | ATP + Nicotinamide ribonucleotide ⇌ NAD + PPi | cytosol | 2.7.7.1, 2.7.7.18 | - | -
Nicotinamide-D-ribonucleotide amidohydrolase | H2O + Nicotinamide ribonucleotide → NH3 + Nicotinate ribonucleotide | cytosol | 3.5.1.42 | - | -
Nicotinate D-ribonucleotide:pyrophosphate phosphoribosyltransferase | PPi + Nicotinate ribonucleotide ⇌ H+ + PRPP + Niacin | cytosol | 2.4.2.11 | - | -
Nicotinate D-ribonucleoside:orthophosphate ribosyltransferase | Phosphate + Nicotinate D-ribonucleoside ⇌ Niacin + Ribose 1-phosphate | cytosol | 2.4.2.1 | - | -
N-Ribosylnicotinamide:orthophosphate ribosyltransferase | Phosphate + N-Ribosylnicotinamide ⇌ Nicotinamide + Ribose 1-phosphate | cytosol | 2.4.2.1 | - | -
Nicotinamide amidohydrolase | H2O + Nicotinamide → NH3 + Niacin | cytosol | 3.5.1.19 | - | -
ATP:nicotinamide-nucleotide adenylyltransferase | ATP + Nicotinate ribonucleotide ⇌ PPi + Deamido-NAD | cytosol | 2.7.7.1, 2.7.7.18 | - | -
Deamino-NAD+:ammonia ligase (AMP-forming) | ATP + NH3 + Deamido-NAD → NAD + PPi + AMP | cytosol | 6.3.1.5 | - | -
Deamido-NAD+:L-glutamine amido-ligase (AMP-forming) | H2O + ATP + L-Glutamine + Deamido-NAD → NAD + PPi + AMP + L-Glutamate | cytosol | 6.3.5.1 | - | -
Deamino-NAD+ nucleotidohydrolase | H2O + Deamido-NAD → AMP + Nicotinate ribonucleotide | cytosol | 3.6.1.9, 3.6.1.22 | - | -
Nicotinate D-ribonucleotide phosphohydrolase | H2O + Nicotinate ribonucleotide → Phosphate + H+ + Nicotinate D-ribonucleoside | cytosol | 3.1.3.5 | - | -
Nicotinamide ribonucleotide phosphohydrolase | H2O + Nicotinamide ribonucleotide → Phosphate + H+ + N-Ribosylnicotinamide | cytosol | 3.1.3.5 | - | -
N-Ribosylnicotinamide ribohydrolase | H2O + N-Ribosylnicotinamide → H+ + D-Ribose + Nicotinamide | cytosol | 3.2.2.1 | - | -
ATP:NAD+ 2'-phosphotransferase | ATP + NAD → NADP + ADP | cytosol | 2.7.1.23 | - | -